Cardiolipin Biosynthesis CL(18:0/22:6(4Z,7Z,10Z,13Z,16Z,19Z)/20:4(5Z,8Z,11Z,14Z)/20:4(5Z,8Z,11Z,14Z)) (SMP0028396, PW029273)

Organism: Homo sapiens
Category: Metabolic

Description
Cardiolipin (CL) is an important component of the inner mitochondrial membrane where it constitutes about 20% of the total lipid composition. It is essential for the optimal function of numerous enzymes that are involved in mitochondrial energy metabolism. (Wikipedia) Cardiolipin biosynthesis occurs mainly in the mitochondria, but there also exists an alternative synthesis route for CDP-diacylglycerol that takes place in the endoplasmic reticulum. This second route may supplement this pathway. All membrane-localized enzymes are coloured dark green in the image. First, dihydroxyacetone phosphate (or glycerone phosphate) from glycolysis is used by the cytosolic enzyme glycerol-3-phosphate dehydrogenase [NAD(+)] to synthesize sn-glycerol 3-phosphate. Second, the mitochondrial outer membrane enzyme glycerol-3-phosphate acyltransferase esterifies an acyl-group to the sn-1 position of sn-glycerol 3-phosphate to form 1-acyl-sn-glycerol 3-phosphate (lysophosphatidic acid or LPA). Third, the enzyme 1-acyl-sn-glycerol-3-phosphate acyltransferase converts LPA into phosphatidic acid (PA or 1,2-diacyl-sn-glycerol 3-phosphate) by esterifying an acyl-group to the sn-2 position of the glycerol backbone. PA is then transferred to the inner mitochondrial membrane to continue cardiolipin synthesis. Fourth, magnesium-dependent phosphatidate cytidylyltransferase catalyzes the conversion of PA into CDP-diacylglycerol. Fifth, CDP-diacylglycerol--glycerol-3-phosphate 3-phosphatidyltransferase synthesizes phosphatidylglycerophosphate (PGP). Sixth, phosphatidylglycerophosphatase and protein-tyrosine phosphatase dephosphorylates PGP to form phosphatidylglycerol (PG). Last, cardiolipin synthase catalyzes the synthesis of cardiolipin by transferring a phosphatidyl group from a second CDP-diacylglycerol to PG. It requires a divalent metal cation cofactor.

Steps
1. NADH + Dihydroxyacetone phosphate + Hydrogen Ion => NAD + Glycerol 3-phosphate; catalyst: Glycerol-3-phosphate dehydrogenase [NAD(+)], cytoplasmic (GPD1)
2. Stearoyl-CoA + Glycerol 3-phosphate => Coenzyme A + LPA(18:0/0:0); catalyst: Glycerol-3-phosphate acyltransferase 1, mitochondrial (GPAM)
3. Docosahexaenoyl-CoA + LPA(18:0/0:0) => Coenzyme A + PA(18:0/22:6(4Z,7Z,10Z,13Z,16Z,19Z)); catalyst: 1-acyl-sn-glycerol-3-phosphate acyltransferase epsilon (AGPAT5)
4. Cytidine triphosphate + PA(18:0/22:6(4Z,7Z,10Z,13Z,16Z,19Z)) => CDP-DG(18:0/22:6(4Z,7Z,10Z,13Z,16Z,19Z)) + Pyrophosphate; catalyst: Phosphatidate cytidylyltransferase 2 (CDS2); EC 2.7.7.41
5. CDP-DG(18:0/22:6(4Z,7Z,10Z,13Z,16Z,19Z)) + Glycerol 3-phosphate => Cytidine monophosphate + PGP(18:0/22:6(4Z,7Z,10Z,13Z,16Z,19Z)); catalyst: CDP-diacylglycerol--glycerol-3-phosphate 3-phosphatidyltransferase, mitochondrial (PGS1); EC 2.7.8.5
6. Water + PGP(18:0/22:6(4Z,7Z,10Z,13Z,16Z,19Z)) => PG(18:0/22:6(4Z,7Z,10Z,13Z,16Z,19Z)) + Phosphate; catalyst: Phosphatidylglycerophosphatase and protein-tyrosine phosphatase 1 (PTPMT1)
7. PG(18:0/22:6(4Z,7Z,10Z,13Z,16Z,19Z)) + CDP-DG(20:4(5Z,8Z,11Z,14Z)/20:4(5Z,8Z,11Z,14Z)) => Cytidine monophosphate + CL(18:0/22:6(4Z,7Z,10Z,13Z,16Z,19Z)/20:4(5Z,8Z,11Z,14Z)/20:4(5Z,8Z,11Z,14Z)); catalyst: Cardiolipin synthase (CRLS1)

Linked pathways
Glycolysis via Dihydroxyacetone phosphate

Proteins
Phosphatidate cytidylyltransferase 2 (CDS2, O95674); Cardiolipin synthase (CRLS1, Q9UJA2); CDP-diacylglycerol--glycerol-3-phosphate 3-phosphatidyltransferase, mitochondrial (PGS1, Q32NB8); Glycerol-3-phosphate acyltransferase 1, mitochondrial (GPAM, Q9HCL2); Glycerol-3-phosphate dehydrogenase [NAD(+)], cytoplasmic (GPD1, P21695); Phosphatidylglycerophosphatase and protein-tyrosine phosphatase 1 (PTPMT1, Q8WUK0); 1-acyl-sn-glycerol-3-phosphate acyltransferase epsilon (AGPAT5, Q9NUQ2)

Metabolites
CDP-DG(18:0/22:6(4Z,7Z,10Z,13Z,16Z,19Z)); CDP-DG(20:4(5Z,8Z,11Z,14Z)/20:4(5Z,8Z,11Z,14Z)); CL(18:0/22:6(4Z,7Z,10Z,13Z,16Z,19Z)/20:4(5Z,8Z,11Z,14Z)/20:4(5Z,8Z,11Z,14Z)); Coenzyme A; Cytidine monophosphate; Cytidine triphosphate; Dihydroxyacetone phosphate; Docosahexaenoyl-CoA; Glycerol 3-phosphate; Hydrogen Ion; LPA(18:0/0:0); NAD; NADH; PA(18:0/22:6(4Z,7Z,10Z,13Z,16Z,19Z)); PG(18:0/22:6(4Z,7Z,10Z,13Z,16Z,19Z)); PGP(18:0/22:6(4Z,7Z,10Z,13Z,16Z,19Z)); Phosphate; Pyrophosphate; Stearoyl-CoA; Water

References
PMID 16678169, PMID 21173190, PMID 22409430, PMID 18238778, PMID 16460752, PMID 24549054, PMID 7772607, PMID 14702039, PMID 17974005